One subsystem of ecModel (SysBioChalmers/EnzymeConstrained_humanModels), a genome-scale metabolic model of Homo sapiens: 1094 reactions and 11 genes (part 4 of 7).

reaction | equation | compartment | EC | gene rule | PMID
(reversible) (No2) | 0.0095785 prot_Q96GR2 [extracellular] + pmet_HMR_2970_REV [endoplasmic reticulum] -> (8Z,11Z)-eicosadienoyl-CoA [endoplasmic reticulum] + AMP [endoplasmic reticulum] + PPi [endoplasmic reticulum] | several | - | ACSBG1 | -
(reversible) (No3) | 0.0095785 prot_O95573 [extracellular] + pmet_HMR_2970_REV [endoplasmic reticulum] -> (8Z,11Z)-eicosadienoyl-CoA [endoplasmic reticulum] + AMP [endoplasmic reticulum] + PPi [endoplasmic reticulum] | several | - | ACSL3 | -
(reversible) (No4) | 0.0095785 prot_Q5FVE4 [extracellular] + pmet_HMR_2970_REV [endoplasmic reticulum] -> (8Z,11Z)-eicosadienoyl-CoA [endoplasmic reticulum] + AMP [endoplasmic reticulum] + PPi [endoplasmic reticulum] | several | - | ACSBG2 | -
(reversible) (No5) | 0.0095785 prot_O14975 [extracellular] + pmet_HMR_2970_REV [endoplasmic reticulum] -> (8Z,11Z)-eicosadienoyl-CoA [endoplasmic reticulum] + AMP [endoplasmic reticulum] + PPi [endoplasmic reticulum] | several | - | SLC27A2 | -
(reversible) (No6) | 0.0095785 prot_P33121 [extracellular] + pmet_HMR_2970_REV [endoplasmic reticulum] -> (8Z,11Z)-eicosadienoyl-CoA [endoplasmic reticulum] + AMP [endoplasmic reticulum] + PPi [endoplasmic reticulum] | several | - | ACSL1 | -
(reversible) (No7) | 0.0095785 prot_Q9UKU0 [extracellular] + pmet_HMR_2970_REV [endoplasmic reticulum] -> (8Z,11Z)-eicosadienoyl-CoA [endoplasmic reticulum] + AMP [endoplasmic reticulum] + PPi [endoplasmic reticulum] | several | - | ACSL6 | -
(reversible) (No8) | 0.0095785 prot_Q9ULC5 [extracellular] + pmet_HMR_2970_REV [endoplasmic reticulum] -> (8Z,11Z)-eicosadienoyl-CoA [endoplasmic reticulum] + AMP [endoplasmic reticulum] + PPi [endoplasmic reticulum] | several | - | ACSL5 | -
(reversible) (No9) | 0.0095785 prot_A0A087WXM9 [extracellular] + pmet_HMR_2970_REV [endoplasmic reticulum] -> (8Z,11Z)-eicosadienoyl-CoA [endoplasmic reticulum] + AMP [endoplasmic reticulum] + PPi [endoplasmic reticulum] | several | - | MEIKIN | -
(No2) | 0.00023148 prot_Q96GR2 [extracellular] + pmet_HMR_2970 [endoplasmic reticulum] -> 8,11-eicosadienoic acid [endoplasmic reticulum] + ATP [endoplasmic reticulum] + CoA [endoplasmic reticulum] | several | - | ACSBG1 | -
(No3) | 0.00023148 prot_O95573 [extracellular] + pmet_HMR_2970 [endoplasmic reticulum] -> 8,11-eicosadienoic acid [endoplasmic reticulum] + ATP [endoplasmic reticulum] + CoA [endoplasmic reticulum] | several | - | ACSL3 | -
(No4) | 0.00023148 prot_Q5FVE4 [extracellular] + pmet_HMR_2970 [endoplasmic reticulum] -> 8,11-eicosadienoic acid [endoplasmic reticulum] + ATP [endoplasmic reticulum] + CoA [endoplasmic reticulum] | several | - | ACSBG2 | -
(No5) | 0.00023148 prot_O14975 [extracellular] + pmet_HMR_2970 [endoplasmic reticulum] -> 8,11-eicosadienoic acid [endoplasmic reticulum] + ATP [endoplasmic reticulum] + CoA [endoplasmic reticulum] | several | - | SLC27A2 | -
(No6) | 0.00023148 prot_P33121 [extracellular] + pmet_HMR_2970 [endoplasmic reticulum] -> 8,11-eicosadienoic acid [endoplasmic reticulum] + ATP [endoplasmic reticulum] + CoA [endoplasmic reticulum] | several | - | ACSL1 | -
(No7) | 0.00023148 prot_Q9UKU0 [extracellular] + pmet_HMR_2970 [endoplasmic reticulum] -> 8,11-eicosadienoic acid [endoplasmic reticulum] + ATP [endoplasmic reticulum] + CoA [endoplasmic reticulum] | several | - | ACSL6 | -
(No8) | 0.00023148 prot_Q9ULC5 [extracellular] + pmet_HMR_2970 [endoplasmic reticulum] -> 8,11-eicosadienoic acid [endoplasmic reticulum] + ATP [endoplasmic reticulum] + CoA [endoplasmic reticulum] | several | - | ACSL5 | -
(No9) | 0.00023148 prot_A0A087WXM9 [extracellular] + pmet_HMR_2970 [endoplasmic reticulum] -> 8,11-eicosadienoic acid [endoplasmic reticulum] + ATP [endoplasmic reticulum] + CoA [endoplasmic reticulum] | several | - | MEIKIN | -
(arm) | (5Z,8Z,11Z)-eicosatrienoyl-CoA + AMP + H+ + PPi -> pmet_HMR_2971 | endoplasmic reticulum | - | ACSL4 or ACSBG1 or ACSL3 or ACSBG2 or SLC27A2 or ACSL1 or ACSL6 or ACSL5 or MEIKIN | -
(No1) | 0.00023148 prot_O60488 [extracellular] + pmet_HMR_2971 [endoplasmic reticulum] -> ATP [endoplasmic reticulum] + CoA [endoplasmic reticulum] + mead acid [endoplasmic reticulum] | several | - | ACSL4 | -
(reversible) (arm) | ATP + CoA + mead acid -> pmet_HMR_2971_REV | endoplasmic reticulum | - | ACSL4 or ACSBG1 or ACSL3 or ACSBG2 or SLC27A2 or ACSL1 or ACSL6 or ACSL5 or MEIKIN | -
(reversible) (No1) | 0.0095785 prot_O60488 [extracellular] + pmet_HMR_2971_REV [endoplasmic reticulum] -> (5Z,8Z,11Z)-eicosatrienoyl-CoA [endoplasmic reticulum] + AMP [endoplasmic reticulum] + H+ [endoplasmic reticulum] + PPi [endoplasmic reticulum] | several | - | ACSL4 | -
(reversible) (No2) | 0.0095785 prot_Q96GR2 [extracellular] + pmet_HMR_2971_REV [endoplasmic reticulum] -> (5Z,8Z,11Z)-eicosatrienoyl-CoA [endoplasmic reticulum] + AMP [endoplasmic reticulum] + H+ [endoplasmic reticulum] + PPi [endoplasmic reticulum] | several | - | ACSBG1 | -
(reversible) (No3) | 0.0095785 prot_O95573 [extracellular] + pmet_HMR_2971_REV [endoplasmic reticulum] -> (5Z,8Z,11Z)-eicosatrienoyl-CoA [endoplasmic reticulum] + AMP [endoplasmic reticulum] + H+ [endoplasmic reticulum] + PPi [endoplasmic reticulum] | several | - | ACSL3 | -
(reversible) (No4) | 0.0095785 prot_Q5FVE4 [extracellular] + pmet_HMR_2971_REV [endoplasmic reticulum] -> (5Z,8Z,11Z)-eicosatrienoyl-CoA [endoplasmic reticulum] + AMP [endoplasmic reticulum] + H+ [endoplasmic reticulum] + PPi [endoplasmic reticulum] | several | - | ACSBG2 | -
(reversible) (No5) | 0.0095785 prot_O14975 [extracellular] + pmet_HMR_2971_REV [endoplasmic reticulum] -> (5Z,8Z,11Z)-eicosatrienoyl-CoA [endoplasmic reticulum] + AMP [endoplasmic reticulum] + H+ [endoplasmic reticulum] + PPi [endoplasmic reticulum] | several | - | SLC27A2 | -
(reversible) (No6) | 0.0095785 prot_P33121 [extracellular] + pmet_HMR_2971_REV [endoplasmic reticulum] -> (5Z,8Z,11Z)-eicosatrienoyl-CoA [endoplasmic reticulum] + AMP [endoplasmic reticulum] + H+ [endoplasmic reticulum] + PPi [endoplasmic reticulum] | several | - | ACSL1 | -
(reversible) (No7) | 0.0095785 prot_Q9UKU0 [extracellular] + pmet_HMR_2971_REV [endoplasmic reticulum] -> (5Z,8Z,11Z)-eicosatrienoyl-CoA [endoplasmic reticulum] + AMP [endoplasmic reticulum] + H+ [endoplasmic reticulum] + PPi [endoplasmic reticulum] | several | - | ACSL6 | -
(reversible) (No8) | 0.0095785 prot_Q9ULC5 [extracellular] + pmet_HMR_2971_REV [endoplasmic reticulum] -> (5Z,8Z,11Z)-eicosatrienoyl-CoA [endoplasmic reticulum] + AMP [endoplasmic reticulum] + H+ [endoplasmic reticulum] + PPi [endoplasmic reticulum] | several | - | ACSL5 | -
(reversible) (No9) | 0.0095785 prot_A0A087WXM9 [extracellular] + pmet_HMR_2971_REV [endoplasmic reticulum] -> (5Z,8Z,11Z)-eicosatrienoyl-CoA [endoplasmic reticulum] + AMP [endoplasmic reticulum] + H+ [endoplasmic reticulum] + PPi [endoplasmic reticulum] | several | - | MEIKIN | -
(No2) | 0.00023148 prot_Q96GR2 [extracellular] + pmet_HMR_2971 [endoplasmic reticulum] -> ATP [endoplasmic reticulum] + CoA [endoplasmic reticulum] + mead acid [endoplasmic reticulum] | several | - | ACSBG1 | -
(No3) | 0.00023148 prot_O95573 [extracellular] + pmet_HMR_2971 [endoplasmic reticulum] -> ATP [endoplasmic reticulum] + CoA [endoplasmic reticulum] + mead acid [endoplasmic reticulum] | several | - | ACSL3 | -
(No4) | 0.00023148 prot_Q5FVE4 [extracellular] + pmet_HMR_2971 [endoplasmic reticulum] -> ATP [endoplasmic reticulum] + CoA [endoplasmic reticulum] + mead acid [endoplasmic reticulum] | several | - | ACSBG2 | -
(No5) | 0.00023148 prot_O14975 [extracellular] + pmet_HMR_2971 [endoplasmic reticulum] -> ATP [endoplasmic reticulum] + CoA [endoplasmic reticulum] + mead acid [endoplasmic reticulum] | several | - | SLC27A2 | -
(No6) | 0.00023148 prot_P33121 [extracellular] + pmet_HMR_2971 [endoplasmic reticulum] -> ATP [endoplasmic reticulum] + CoA [endoplasmic reticulum] + mead acid [endoplasmic reticulum] | several | - | ACSL1 | -
(No7) | 0.00023148 prot_Q9UKU0 [extracellular] + pmet_HMR_2971 [endoplasmic reticulum] -> ATP [endoplasmic reticulum] + CoA [endoplasmic reticulum] + mead acid [endoplasmic reticulum] | several | - | ACSL6 | -
(No8) | 0.00023148 prot_Q9ULC5 [extracellular] + pmet_HMR_2971 [endoplasmic reticulum] -> ATP [endoplasmic reticulum] + CoA [endoplasmic reticulum] + mead acid [endoplasmic reticulum] | several | - | ACSL5 | -
(No9) | 0.00023148 prot_A0A087WXM9 [extracellular] + pmet_HMR_2971 [endoplasmic reticulum] -> ATP [endoplasmic reticulum] + CoA [endoplasmic reticulum] + mead acid [endoplasmic reticulum] | several | - | MEIKIN | -
(arm) | AMP + heneicosanoyl-CoA + PPi -> pmet_HMR_2972 | endoplasmic reticulum | - | ACSL4 or ACSBG1 or ACSL3 or ACSBG2 or SLC27A2 or ACSL1 or ACSL6 or ACSL5 or MEIKIN | -
(No1) | 0.00023148 prot_O60488 [extracellular] + pmet_HMR_2972 [endoplasmic reticulum] -> ATP [endoplasmic reticulum] + CoA [endoplasmic reticulum] + henicosanoic acid [endoplasmic reticulum] | several | - | ACSL4 | -
(reversible) (arm) | ATP + CoA + henicosanoic acid -> pmet_HMR_2972_REV | endoplasmic reticulum | - | ACSL4 or ACSBG1 or ACSL3 or ACSBG2 or SLC27A2 or ACSL1 or ACSL6 or ACSL5 or MEIKIN | -
(reversible) (No1) | 0.0095785 prot_O60488 [extracellular] + pmet_HMR_2972_REV [endoplasmic reticulum] -> AMP [endoplasmic reticulum] + heneicosanoyl-CoA [endoplasmic reticulum] + PPi [endoplasmic reticulum] | several | - | ACSL4 | -
(reversible) (No2) | 0.0095785 prot_Q96GR2 [extracellular] + pmet_HMR_2972_REV [endoplasmic reticulum] -> AMP [endoplasmic reticulum] + heneicosanoyl-CoA [endoplasmic reticulum] + PPi [endoplasmic reticulum] | several | - | ACSBG1 | -
(reversible) (No3) | 0.0095785 prot_O95573 [extracellular] + pmet_HMR_2972_REV [endoplasmic reticulum] -> AMP [endoplasmic reticulum] + heneicosanoyl-CoA [endoplasmic reticulum] + PPi [endoplasmic reticulum] | several | - | ACSL3 | -
(reversible) (No4) | 0.0095785 prot_Q5FVE4 [extracellular] + pmet_HMR_2972_REV [endoplasmic reticulum] -> AMP [endoplasmic reticulum] + heneicosanoyl-CoA [endoplasmic reticulum] + PPi [endoplasmic reticulum] | several | - | ACSBG2 | -
(reversible) (No5) | 0.0095785 prot_O14975 [extracellular] + pmet_HMR_2972_REV [endoplasmic reticulum] -> AMP [endoplasmic reticulum] + heneicosanoyl-CoA [endoplasmic reticulum] + PPi [endoplasmic reticulum] | several | - | SLC27A2 | -
(reversible) (No6) | 0.0095785 prot_P33121 [extracellular] + pmet_HMR_2972_REV [endoplasmic reticulum] -> AMP [endoplasmic reticulum] + heneicosanoyl-CoA [endoplasmic reticulum] + PPi [endoplasmic reticulum] | several | - | ACSL1 | -
(reversible) (No7) | 0.0095785 prot_Q9UKU0 [extracellular] + pmet_HMR_2972_REV [endoplasmic reticulum] -> AMP [endoplasmic reticulum] + heneicosanoyl-CoA [endoplasmic reticulum] + PPi [endoplasmic reticulum] | several | - | ACSL6 | -
(reversible) (No8) | 0.0095785 prot_Q9ULC5 [extracellular] + pmet_HMR_2972_REV [endoplasmic reticulum] -> AMP [endoplasmic reticulum] + heneicosanoyl-CoA [endoplasmic reticulum] + PPi [endoplasmic reticulum] | several | - | ACSL5 | -
(reversible) (No9) | 0.0095785 prot_A0A087WXM9 [extracellular] + pmet_HMR_2972_REV [endoplasmic reticulum] -> AMP [endoplasmic reticulum] + heneicosanoyl-CoA [endoplasmic reticulum] + PPi [endoplasmic reticulum] | several | - | MEIKIN | -
(No2) | 0.00023148 prot_Q96GR2 [extracellular] + pmet_HMR_2972 [endoplasmic reticulum] -> ATP [endoplasmic reticulum] + CoA [endoplasmic reticulum] + henicosanoic acid [endoplasmic reticulum] | several | - | ACSBG1 | -
(No3) | 0.00023148 prot_O95573 [extracellular] + pmet_HMR_2972 [endoplasmic reticulum] -> ATP [endoplasmic reticulum] + CoA [endoplasmic reticulum] + henicosanoic acid [endoplasmic reticulum] | several | - | ACSL3 | -
(No4) | 0.00023148 prot_Q5FVE4 [extracellular] + pmet_HMR_2972 [endoplasmic reticulum] -> ATP [endoplasmic reticulum] + CoA [endoplasmic reticulum] + henicosanoic acid [endoplasmic reticulum] | several | - | ACSBG2 | -
(No5) | 0.00023148 prot_O14975 [extracellular] + pmet_HMR_2972 [endoplasmic reticulum] -> ATP [endoplasmic reticulum] + CoA [endoplasmic reticulum] + henicosanoic acid [endoplasmic reticulum] | several | - | SLC27A2 | -
(No6) | 0.00023148 prot_P33121 [extracellular] + pmet_HMR_2972 [endoplasmic reticulum] -> ATP [endoplasmic reticulum] + CoA [endoplasmic reticulum] + henicosanoic acid [endoplasmic reticulum] | several | - | ACSL1 | -
(No7) | 0.00023148 prot_Q9UKU0 [extracellular] + pmet_HMR_2972 [endoplasmic reticulum] -> ATP [endoplasmic reticulum] + CoA [endoplasmic reticulum] + henicosanoic acid [endoplasmic reticulum] | several | - | ACSL6 | -
(No8) | 0.00023148 prot_Q9ULC5 [extracellular] + pmet_HMR_2972 [endoplasmic reticulum] -> ATP [endoplasmic reticulum] + CoA [endoplasmic reticulum] + henicosanoic acid [endoplasmic reticulum] | several | - | ACSL5 | -
(No9) | 0.00023148 prot_A0A087WXM9 [extracellular] + pmet_HMR_2972 [endoplasmic reticulum] -> ATP [endoplasmic reticulum] + CoA [endoplasmic reticulum] + henicosanoic acid [endoplasmic reticulum] | several | - | MEIKIN | -
(arm) | AMP + docosanoyl-CoA + PPi -> pmet_HMR_2973 | endoplasmic reticulum | - | ACSL4 or ACSBG1 or ACSL3 or ACSBG2 or SLC27A2 or ACSL1 or ACSL6 or ACSL5 or MEIKIN | -
(No1) | 0.00023148 prot_O60488 [extracellular] + pmet_HMR_2973 [endoplasmic reticulum] -> ATP [endoplasmic reticulum] + behenic acid [endoplasmic reticulum] + CoA [endoplasmic reticulum] | several | - | ACSL4 | -
(reversible) (arm) | ATP + behenic acid + CoA -> pmet_HMR_2973_REV | endoplasmic reticulum | - | ACSL4 or ACSBG1 or ACSL3 or ACSBG2 or SLC27A2 or ACSL1 or ACSL6 or ACSL5 or MEIKIN | -
(reversible) (No1) | 0.0095785 prot_O60488 [extracellular] + pmet_HMR_2973_REV [endoplasmic reticulum] -> AMP [endoplasmic reticulum] + docosanoyl-CoA [endoplasmic reticulum] + PPi [endoplasmic reticulum] | several | - | ACSL4 | -
(reversible) (No2) | 0.0095785 prot_Q96GR2 [extracellular] + pmet_HMR_2973_REV [endoplasmic reticulum] -> AMP [endoplasmic reticulum] + docosanoyl-CoA [endoplasmic reticulum] + PPi [endoplasmic reticulum] | several | - | ACSBG1 | -
(reversible) (No3) | 0.0095785 prot_O95573 [extracellular] + pmet_HMR_2973_REV [endoplasmic reticulum] -> AMP [endoplasmic reticulum] + docosanoyl-CoA [endoplasmic reticulum] + PPi [endoplasmic reticulum] | several | - | ACSL3 | -
(reversible) (No4) | 0.0095785 prot_Q5FVE4 [extracellular] + pmet_HMR_2973_REV [endoplasmic reticulum] -> AMP [endoplasmic reticulum] + docosanoyl-CoA [endoplasmic reticulum] + PPi [endoplasmic reticulum] | several | - | ACSBG2 | -
(reversible) (No5) | 0.0095785 prot_O14975 [extracellular] + pmet_HMR_2973_REV [endoplasmic reticulum] -> AMP [endoplasmic reticulum] + docosanoyl-CoA [endoplasmic reticulum] + PPi [endoplasmic reticulum] | several | - | SLC27A2 | -
(reversible) (No6) | 0.0095785 prot_P33121 [extracellular] + pmet_HMR_2973_REV [endoplasmic reticulum] -> AMP [endoplasmic reticulum] + docosanoyl-CoA [endoplasmic reticulum] + PPi [endoplasmic reticulum] | several | - | ACSL1 | -
(reversible) (No7) | 0.0095785 prot_Q9UKU0 [extracellular] + pmet_HMR_2973_REV [endoplasmic reticulum] -> AMP [endoplasmic reticulum] + docosanoyl-CoA [endoplasmic reticulum] + PPi [endoplasmic reticulum] | several | - | ACSL6 | -
(reversible) (No8) | 0.0095785 prot_Q9ULC5 [extracellular] + pmet_HMR_2973_REV [endoplasmic reticulum] -> AMP [endoplasmic reticulum] + docosanoyl-CoA [endoplasmic reticulum] + PPi [endoplasmic reticulum] | several | - | ACSL5 | -
(reversible) (No9) | 0.0095785 prot_A0A087WXM9 [extracellular] + pmet_HMR_2973_REV [endoplasmic reticulum] -> AMP [endoplasmic reticulum] + docosanoyl-CoA [endoplasmic reticulum] + PPi [endoplasmic reticulum] | several | - | MEIKIN | -
(No2) | 0.00023148 prot_Q96GR2 [extracellular] + pmet_HMR_2973 [endoplasmic reticulum] -> ATP [endoplasmic reticulum] + behenic acid [endoplasmic reticulum] + CoA [endoplasmic reticulum] | several | - | ACSBG1 | -
(No3) | 0.00023148 prot_O95573 [extracellular] + pmet_HMR_2973 [endoplasmic reticulum] -> ATP [endoplasmic reticulum] + behenic acid [endoplasmic reticulum] + CoA [endoplasmic reticulum] | several | - | ACSL3 | -
(No4) | 0.00023148 prot_Q5FVE4 [extracellular] + pmet_HMR_2973 [endoplasmic reticulum] -> ATP [endoplasmic reticulum] + behenic acid [endoplasmic reticulum] + CoA [endoplasmic reticulum] | several | - | ACSBG2 | -
(No5) | 0.00023148 prot_O14975 [extracellular] + pmet_HMR_2973 [endoplasmic reticulum] -> ATP [endoplasmic reticulum] + behenic acid [endoplasmic reticulum] + CoA [endoplasmic reticulum] | several | - | SLC27A2 | -
(No6) | 0.00023148 prot_P33121 [extracellular] + pmet_HMR_2973 [endoplasmic reticulum] -> ATP [endoplasmic reticulum] + behenic acid [endoplasmic reticulum] + CoA [endoplasmic reticulum] | several | - | ACSL1 | -
(No7) | 0.00023148 prot_Q9UKU0 [extracellular] + pmet_HMR_2973 [endoplasmic reticulum] -> ATP [endoplasmic reticulum] + behenic acid [endoplasmic reticulum] + CoA [endoplasmic reticulum] | several | - | ACSL6 | -
(No8) | 0.00023148 prot_Q9ULC5 [extracellular] + pmet_HMR_2973 [endoplasmic reticulum] -> ATP [endoplasmic reticulum] + behenic acid [endoplasmic reticulum] + CoA [endoplasmic reticulum] | several | - | ACSL5 | -
(No9) | 0.00023148 prot_A0A087WXM9 [extracellular] + pmet_HMR_2973 [endoplasmic reticulum] -> ATP [endoplasmic reticulum] + behenic acid [endoplasmic reticulum] + CoA [endoplasmic reticulum] | several | - | MEIKIN | -
(arm) | (13Z)-docosenoyl-CoA + AMP + PPi -> pmet_HMR_2974 | endoplasmic reticulum | - | ACSL4 or ACSBG1 or ACSL3 or ACSBG2 or SLC27A2 or ACSL1 or ACSL6 or ACSL5 or MEIKIN | -
(No1) | 0.00023148 prot_O60488 [extracellular] + pmet_HMR_2974 [endoplasmic reticulum] -> ATP [endoplasmic reticulum] + cis-erucic acid [endoplasmic reticulum] + CoA [endoplasmic reticulum] | several | - | ACSL4 | -
(reversible) (arm) | ATP + cis-erucic acid + CoA -> pmet_HMR_2974_REV | endoplasmic reticulum | - | ACSL4 or ACSBG1 or ACSL3 or ACSBG2 or SLC27A2 or ACSL1 or ACSL6 or ACSL5 or MEIKIN | -
(reversible) (No1) | 0.0095785 prot_O60488 [extracellular] + pmet_HMR_2974_REV [endoplasmic reticulum] -> (13Z)-docosenoyl-CoA [endoplasmic reticulum] + AMP [endoplasmic reticulum] + PPi [endoplasmic reticulum] | several | - | ACSL4 | -
(reversible) (No2) | 0.0095785 prot_Q96GR2 [extracellular] + pmet_HMR_2974_REV [endoplasmic reticulum] -> (13Z)-docosenoyl-CoA [endoplasmic reticulum] + AMP [endoplasmic reticulum] + PPi [endoplasmic reticulum] | several | - | ACSBG1 | -
(reversible) (No3) | 0.0095785 prot_O95573 [extracellular] + pmet_HMR_2974_REV [endoplasmic reticulum] -> (13Z)-docosenoyl-CoA [endoplasmic reticulum] + AMP [endoplasmic reticulum] + PPi [endoplasmic reticulum] | several | - | ACSL3 | -
(reversible) (No4) | 0.0095785 prot_Q5FVE4 [extracellular] + pmet_HMR_2974_REV [endoplasmic reticulum] -> (13Z)-docosenoyl-CoA [endoplasmic reticulum] + AMP [endoplasmic reticulum] + PPi [endoplasmic reticulum] | several | - | ACSBG2 | -
(reversible) (No5) | 0.0095785 prot_O14975 [extracellular] + pmet_HMR_2974_REV [endoplasmic reticulum] -> (13Z)-docosenoyl-CoA [endoplasmic reticulum] + AMP [endoplasmic reticulum] + PPi [endoplasmic reticulum] | several | - | SLC27A2 | -
(reversible) (No6) | 0.0095785 prot_P33121 [extracellular] + pmet_HMR_2974_REV [endoplasmic reticulum] -> (13Z)-docosenoyl-CoA [endoplasmic reticulum] + AMP [endoplasmic reticulum] + PPi [endoplasmic reticulum] | several | - | ACSL1 | -
(reversible) (No7) | 0.0095785 prot_Q9UKU0 [extracellular] + pmet_HMR_2974_REV [endoplasmic reticulum] -> (13Z)-docosenoyl-CoA [endoplasmic reticulum] + AMP [endoplasmic reticulum] + PPi [endoplasmic reticulum] | several | - | ACSL6 | -
(reversible) (No8) | 0.0095785 prot_Q9ULC5 [extracellular] + pmet_HMR_2974_REV [endoplasmic reticulum] -> (13Z)-docosenoyl-CoA [endoplasmic reticulum] + AMP [endoplasmic reticulum] + PPi [endoplasmic reticulum] | several | - | ACSL5 | -
(reversible) (No9) | 0.0095785 prot_A0A087WXM9 [extracellular] + pmet_HMR_2974_REV [endoplasmic reticulum] -> (13Z)-docosenoyl-CoA [endoplasmic reticulum] + AMP [endoplasmic reticulum] + PPi [endoplasmic reticulum] | several | - | MEIKIN | -
(No2) | 0.00023148 prot_Q96GR2 [extracellular] + pmet_HMR_2974 [endoplasmic reticulum] -> ATP [endoplasmic reticulum] + cis-erucic acid [endoplasmic reticulum] + CoA [endoplasmic reticulum] | several | - | ACSBG1 | -
(No3) | 0.00023148 prot_O95573 [extracellular] + pmet_HMR_2974 [endoplasmic reticulum] -> ATP [endoplasmic reticulum] + cis-erucic acid [endoplasmic reticulum] + CoA [endoplasmic reticulum] | several | - | ACSL3 | -
(No4) | 0.00023148 prot_Q5FVE4 [extracellular] + pmet_HMR_2974 [endoplasmic reticulum] -> ATP [endoplasmic reticulum] + cis-erucic acid [endoplasmic reticulum] + CoA [endoplasmic reticulum] | several | - | ACSBG2 | -
(No5) | 0.00023148 prot_O14975 [extracellular] + pmet_HMR_2974 [endoplasmic reticulum] -> ATP [endoplasmic reticulum] + cis-erucic acid [endoplasmic reticulum] + CoA [endoplasmic reticulum] | several | - | SLC27A2 | -
(No6) | 0.00023148 prot_P33121 [extracellular] + pmet_HMR_2974 [endoplasmic reticulum] -> ATP [endoplasmic reticulum] + cis-erucic acid [endoplasmic reticulum] + CoA [endoplasmic reticulum] | several | - | ACSL1 | -
(No7) | 0.00023148 prot_Q9UKU0 [extracellular] + pmet_HMR_2974 [endoplasmic reticulum] -> ATP [endoplasmic reticulum] + cis-erucic acid [endoplasmic reticulum] + CoA [endoplasmic reticulum] | several | - | ACSL6 | -
(No8) | 0.00023148 prot_Q9ULC5 [extracellular] + pmet_HMR_2974 [endoplasmic reticulum] -> ATP [endoplasmic reticulum] + cis-erucic acid [endoplasmic reticulum] + CoA [endoplasmic reticulum] | several | - | ACSL5 | -
(No9) | 0.00023148 prot_A0A087WXM9 [extracellular] + pmet_HMR_2974 [endoplasmic reticulum] -> ATP [endoplasmic reticulum] + cis-erucic acid [endoplasmic reticulum] + CoA [endoplasmic reticulum] | several | - | MEIKIN | -
(arm) | (11Z)-docosenoyl-CoA + AMP + PPi -> pmet_HMR_2975 | endoplasmic reticulum | - | ACSL4 or ACSBG1 or ACSL3 or ACSBG2 or SLC27A2 or ACSL1 or ACSL6 or ACSL5 or MEIKIN | -
(No1) | 0.00023148 prot_O60488 [extracellular] + pmet_HMR_2975 [endoplasmic reticulum] -> ATP [endoplasmic reticulum] + cis-cetoleic acid [endoplasmic reticulum] + CoA [endoplasmic reticulum] | several | - | ACSL4 | -
(reversible) (arm) | ATP + cis-cetoleic acid + CoA -> pmet_HMR_2975_REV | endoplasmic reticulum | - | ACSL4 or ACSBG1 or ACSL3 or ACSBG2 or SLC27A2 or ACSL1 or ACSL6 or ACSL5 or MEIKIN | -
(reversible) (No1) | 0.0095785 prot_O60488 [extracellular] + pmet_HMR_2975_REV [endoplasmic reticulum] -> (11Z)-docosenoyl-CoA [endoplasmic reticulum] + AMP [endoplasmic reticulum] + PPi [endoplasmic reticulum] | several | - | ACSL4 | -
(reversible) (No2) | 0.0095785 prot_Q96GR2 [extracellular] + pmet_HMR_2975_REV [endoplasmic reticulum] -> (11Z)-docosenoyl-CoA [endoplasmic reticulum] + AMP [endoplasmic reticulum] + PPi [endoplasmic reticulum] | several | - | ACSBG1 | -
(reversible) (No3) | 0.0095785 prot_O95573 [extracellular] + pmet_HMR_2975_REV [endoplasmic reticulum] -> (11Z)-docosenoyl-CoA [endoplasmic reticulum] + AMP [endoplasmic reticulum] + PPi [endoplasmic reticulum] | several | - | ACSL3 | -
(reversible) (No4) | 0.0095785 prot_Q5FVE4 [extracellular] + pmet_HMR_2975_REV [endoplasmic reticulum] -> (11Z)-docosenoyl-CoA [endoplasmic reticulum] + AMP [endoplasmic reticulum] + PPi [endoplasmic reticulum] | several | - | ACSBG2 | -
(reversible) (No5) | 0.0095785 prot_O14975 [extracellular] + pmet_HMR_2975_REV [endoplasmic reticulum] -> (11Z)-docosenoyl-CoA [endoplasmic reticulum] + AMP [endoplasmic reticulum] + PPi [endoplasmic reticulum] | several | - | SLC27A2 | -
(reversible) (No6) | 0.0095785 prot_P33121 [extracellular] + pmet_HMR_2975_REV [endoplasmic reticulum] -> (11Z)-docosenoyl-CoA [endoplasmic reticulum] + AMP [endoplasmic reticulum] + PPi [endoplasmic reticulum] | several | - | ACSL1 | -
(reversible) (No7) | 0.0095785 prot_Q9UKU0 [extracellular] + pmet_HMR_2975_REV [endoplasmic reticulum] -> (11Z)-docosenoyl-CoA [endoplasmic reticulum] + AMP [endoplasmic reticulum] + PPi [endoplasmic reticulum] | several | - | ACSL6 | -
(reversible) (No8) | 0.0095785 prot_Q9ULC5 [extracellular] + pmet_HMR_2975_REV [endoplasmic reticulum] -> (11Z)-docosenoyl-CoA [endoplasmic reticulum] + AMP [endoplasmic reticulum] + PPi [endoplasmic reticulum] | several | - | ACSL5 | -
(reversible) (No9) | 0.0095785 prot_A0A087WXM9 [extracellular] + pmet_HMR_2975_REV [endoplasmic reticulum] -> (11Z)-docosenoyl-CoA [endoplasmic reticulum] + AMP [endoplasmic reticulum] + PPi [endoplasmic reticulum] | several | - | MEIKIN | -
(No2) | 0.00023148 prot_Q96GR2 [extracellular] + pmet_HMR_2975 [endoplasmic reticulum] -> ATP [endoplasmic reticulum] + cis-cetoleic acid [endoplasmic reticulum] + CoA [endoplasmic reticulum] | several | - | ACSBG1 | -
(No3) | 0.00023148 prot_O95573 [extracellular] + pmet_HMR_2975 [endoplasmic reticulum] -> ATP [endoplasmic reticulum] + cis-cetoleic acid [endoplasmic reticulum] + CoA [endoplasmic reticulum] | several | - | ACSL3 | -
(No4) | 0.00023148 prot_Q5FVE4 [extracellular] + pmet_HMR_2975 [endoplasmic reticulum] -> ATP [endoplasmic reticulum] + cis-cetoleic acid [endoplasmic reticulum] + CoA [endoplasmic reticulum] | several | - | ACSBG2 | -
(No5) | 0.00023148 prot_O14975 [extracellular] + pmet_HMR_2975 [endoplasmic reticulum] -> ATP [endoplasmic reticulum] + cis-cetoleic acid [endoplasmic reticulum] + CoA [endoplasmic reticulum] | several | - | SLC27A2 | -
(No6) | 0.00023148 prot_P33121 [extracellular] + pmet_HMR_2975 [endoplasmic reticulum] -> ATP [endoplasmic reticulum] + cis-cetoleic acid [endoplasmic reticulum] + CoA [endoplasmic reticulum] | several | - | ACSL1 | -
(No7) | 0.00023148 prot_Q9UKU0 [extracellular] + pmet_HMR_2975 [endoplasmic reticulum] -> ATP [endoplasmic reticulum] + cis-cetoleic acid [endoplasmic reticulum] + CoA [endoplasmic reticulum] | several | - | ACSL6 | -
(No8) | 0.00023148 prot_Q9ULC5 [extracellular] + pmet_HMR_2975 [endoplasmic reticulum] -> ATP [endoplasmic reticulum] + cis-cetoleic acid [endoplasmic reticulum] + CoA [endoplasmic reticulum] | several | - | ACSL5 | -
(No9) | 0.00023148 prot_A0A087WXM9 [extracellular] + pmet_HMR_2975 [endoplasmic reticulum] -> ATP [endoplasmic reticulum] + cis-cetoleic acid [endoplasmic reticulum] + CoA [endoplasmic reticulum] | several | - | MEIKIN | -
(arm) | AMP + PPi + tricosanoyl-CoA -> pmet_HMR_2976 | endoplasmic reticulum | - | ACSL4 or ACSBG1 or ACSL3 or ACSBG2 or SLC27A2 or ACSL1 or ACSL6 or ACSL5 or MEIKIN | -
(No1) | 0.00023148 prot_O60488 [extracellular] + pmet_HMR_2976 [endoplasmic reticulum] -> ATP [endoplasmic reticulum] + CoA [endoplasmic reticulum] + tricosanoic acid [endoplasmic reticulum] | several | - | ACSL4 | -
(reversible) (arm) | ATP + CoA + tricosanoic acid -> pmet_HMR_2976_REV | endoplasmic reticulum | - | ACSL4 or ACSBG1 or ACSL3 or ACSBG2 or SLC27A2 or ACSL1 or ACSL6 or ACSL5 or MEIKIN | -
(reversible) (No1) | 0.0095785 prot_O60488 [extracellular] + pmet_HMR_2976_REV [endoplasmic reticulum] -> AMP [endoplasmic reticulum] + PPi [endoplasmic reticulum] + tricosanoyl-CoA [endoplasmic reticulum] | several | - | ACSL4 | -
(reversible) (No2) | 0.0095785 prot_Q96GR2 [extracellular] + pmet_HMR_2976_REV [endoplasmic reticulum] -> AMP [endoplasmic reticulum] + PPi [endoplasmic reticulum] + tricosanoyl-CoA [endoplasmic reticulum] | several | - | ACSBG1 | -
(reversible) (No3) | 0.0095785 prot_O95573 [extracellular] + pmet_HMR_2976_REV [endoplasmic reticulum] -> AMP [endoplasmic reticulum] + PPi [endoplasmic reticulum] + tricosanoyl-CoA [endoplasmic reticulum] | several | - | ACSL3 | -
(reversible) (No4) | 0.0095785 prot_Q5FVE4 [extracellular] + pmet_HMR_2976_REV [endoplasmic reticulum] -> AMP [endoplasmic reticulum] + PPi [endoplasmic reticulum] + tricosanoyl-CoA [endoplasmic reticulum] | several | - | ACSBG2 | -
(reversible) (No5) | 0.0095785 prot_O14975 [extracellular] + pmet_HMR_2976_REV [endoplasmic reticulum] -> AMP [endoplasmic reticulum] + PPi [endoplasmic reticulum] + tricosanoyl-CoA [endoplasmic reticulum] | several | - | SLC27A2 | -
(reversible) (No6) | 0.0095785 prot_P33121 [extracellular] + pmet_HMR_2976_REV [endoplasmic reticulum] -> AMP [endoplasmic reticulum] + PPi [endoplasmic reticulum] + tricosanoyl-CoA [endoplasmic reticulum] | several | - | ACSL1 | -
(reversible) (No7) | 0.0095785 prot_Q9UKU0 [extracellular] + pmet_HMR_2976_REV [endoplasmic reticulum] -> AMP [endoplasmic reticulum] + PPi [endoplasmic reticulum] + tricosanoyl-CoA [endoplasmic reticulum] | several | - | ACSL6 | -
(reversible) (No8) | 0.0095785 prot_Q9ULC5 [extracellular] + pmet_HMR_2976_REV [endoplasmic reticulum] -> AMP [endoplasmic reticulum] + PPi [endoplasmic reticulum] + tricosanoyl-CoA [endoplasmic reticulum] | several | - | ACSL5 | -
(reversible) (No9) | 0.0095785 prot_A0A087WXM9 [extracellular] + pmet_HMR_2976_REV [endoplasmic reticulum] -> AMP [endoplasmic reticulum] + PPi [endoplasmic reticulum] + tricosanoyl-CoA [endoplasmic reticulum] | several | - | MEIKIN | -
(No2) | 0.00023148 prot_Q96GR2 [extracellular] + pmet_HMR_2976 [endoplasmic reticulum] -> ATP [endoplasmic reticulum] + CoA [endoplasmic reticulum] + tricosanoic acid [endoplasmic reticulum] | several | - | ACSBG1 | -
(No3) | 0.00023148 prot_O95573 [extracellular] + pmet_HMR_2976 [endoplasmic reticulum] -> ATP [endoplasmic reticulum] + CoA [endoplasmic reticulum] + tricosanoic acid [endoplasmic reticulum] | several | - | ACSL3 | -
(No4) | 0.00023148 prot_Q5FVE4 [extracellular] + pmet_HMR_2976 [endoplasmic reticulum] -> ATP [endoplasmic reticulum] + CoA [endoplasmic reticulum] + tricosanoic acid [endoplasmic reticulum] | several | - | ACSBG2 | -
(No5) | 0.00023148 prot_O14975 [extracellular] + pmet_HMR_2976 [endoplasmic reticulum] -> ATP [endoplasmic reticulum] + CoA [endoplasmic reticulum] + tricosanoic acid [endoplasmic reticulum] | several | - | SLC27A2 | -
(No6) | 0.00023148 prot_P33121 [extracellular] + pmet_HMR_2976 [endoplasmic reticulum] -> ATP [endoplasmic reticulum] + CoA [endoplasmic reticulum] + tricosanoic acid [endoplasmic reticulum] | several | - | ACSL1 | -
(No7) | 0.00023148 prot_Q9UKU0 [extracellular] + pmet_HMR_2976 [endoplasmic reticulum] -> ATP [endoplasmic reticulum] + CoA [endoplasmic reticulum] + tricosanoic acid [endoplasmic reticulum] | several | - | ACSL6 | -
(No8) | 0.00023148 prot_Q9ULC5 [extracellular] + pmet_HMR_2976 [endoplasmic reticulum] -> ATP [endoplasmic reticulum] + CoA [endoplasmic reticulum] + tricosanoic acid [endoplasmic reticulum] | several | - | ACSL5 | -
(No9) | 0.00023148 prot_A0A087WXM9 [extracellular] + pmet_HMR_2976 [endoplasmic reticulum] -> ATP [endoplasmic reticulum] + CoA [endoplasmic reticulum] + tricosanoic acid [endoplasmic reticulum] | several | - | MEIKIN | -
(arm) | AMP + PPi + tetracosanoyl-CoA -> pmet_HMR_2977 | endoplasmic reticulum | - | ACSL4 or ACSBG1 or ACSL3 or ACSBG2 or SLC27A2 or ACSL1 or ACSL6 or ACSL5 or MEIKIN | -
(No1) | 0.00023148 prot_O60488 [extracellular] + pmet_HMR_2977 [endoplasmic reticulum] -> ATP [endoplasmic reticulum] + CoA [endoplasmic reticulum] + lignocerate [endoplasmic reticulum] | several | - | ACSL4 | -
(reversible) (arm) | ATP + CoA + lignocerate -> pmet_HMR_2977_REV | endoplasmic reticulum | - | ACSL4 or ACSBG1 or ACSL3 or ACSBG2 or SLC27A2 or ACSL1 or ACSL6 or ACSL5 or MEIKIN | -
(reversible) (No1) | 0.0095785 prot_O60488 [extracellular] + pmet_HMR_2977_REV [endoplasmic reticulum] -> AMP [endoplasmic reticulum] + PPi [endoplasmic reticulum] + tetracosanoyl-CoA [endoplasmic reticulum] | several | - | ACSL4 | -
(reversible) (No2) | 0.0095785 prot_Q96GR2 [extracellular] + pmet_HMR_2977_REV [endoplasmic reticulum] -> AMP [endoplasmic reticulum] + PPi [endoplasmic reticulum] + tetracosanoyl-CoA [endoplasmic reticulum] | several | - | ACSBG1 | -
(reversible) (No3) | 0.0095785 prot_O95573 [extracellular] + pmet_HMR_2977_REV [endoplasmic reticulum] -> AMP [endoplasmic reticulum] + PPi [endoplasmic reticulum] + tetracosanoyl-CoA [endoplasmic reticulum] | several | - | ACSL3 | -
(reversible) (No4) | 0.0095785 prot_Q5FVE4 [extracellular] + pmet_HMR_2977_REV [endoplasmic reticulum] -> AMP [endoplasmic reticulum] + PPi [endoplasmic reticulum] + tetracosanoyl-CoA [endoplasmic reticulum] | several | - | ACSBG2 | -
(reversible) (No5) | 0.0095785 prot_O14975 [extracellular] + pmet_HMR_2977_REV [endoplasmic reticulum] -> AMP [endoplasmic reticulum] + PPi [endoplasmic reticulum] + tetracosanoyl-CoA [endoplasmic reticulum] | several | - | SLC27A2 | -
(reversible) (No6) | 0.0095785 prot_P33121 [extracellular] + pmet_HMR_2977_REV [endoplasmic reticulum] -> AMP [endoplasmic reticulum] + PPi [endoplasmic reticulum] + tetracosanoyl-CoA [endoplasmic reticulum] | several | - | ACSL1 | -
(reversible) (No7) | 0.0095785 prot_Q9UKU0 [extracellular] + pmet_HMR_2977_REV [endoplasmic reticulum] -> AMP [endoplasmic reticulum] + PPi [endoplasmic reticulum] + tetracosanoyl-CoA [endoplasmic reticulum] | several | - | ACSL6 | -
(reversible) (No8) | 0.0095785 prot_Q9ULC5 [extracellular] + pmet_HMR_2977_REV [endoplasmic reticulum] -> AMP [endoplasmic reticulum] + PPi [endoplasmic reticulum] + tetracosanoyl-CoA [endoplasmic reticulum] | several | - | ACSL5 | -
(reversible) (No9) | 0.0095785 prot_A0A087WXM9 [extracellular] + pmet_HMR_2977_REV [endoplasmic reticulum] -> AMP [endoplasmic reticulum] + PPi [endoplasmic reticulum] + tetracosanoyl-CoA [endoplasmic reticulum] | several | - | MEIKIN | -
(No2) | 0.00023148 prot_Q96GR2 [extracellular] + pmet_HMR_2977 [endoplasmic reticulum] -> ATP [endoplasmic reticulum] + CoA [endoplasmic reticulum] + lignocerate [endoplasmic reticulum] | several | - | ACSBG1 | -
(No3) | 0.00023148 prot_O95573 [extracellular] + pmet_HMR_2977 [endoplasmic reticulum] -> ATP [endoplasmic reticulum] + CoA [endoplasmic reticulum] + lignocerate [endoplasmic reticulum] | several | - | ACSL3 | -
(No4) | 0.00023148 prot_Q5FVE4 [extracellular] + pmet_HMR_2977 [endoplasmic reticulum] -> ATP [endoplasmic reticulum] + CoA [endoplasmic reticulum] + lignocerate [endoplasmic reticulum] | several | - | ACSBG2 | -
(No5) | 0.00023148 prot_O14975 [extracellular] + pmet_HMR_2977 [endoplasmic reticulum] -> ATP [endoplasmic reticulum] + CoA [endoplasmic reticulum] + lignocerate [endoplasmic reticulum] | several | - | SLC27A2 | -
(No6) | 0.00023148 prot_P33121 [extracellular] + pmet_HMR_2977 [endoplasmic reticulum] -> ATP [endoplasmic reticulum] + CoA [endoplasmic reticulum] + lignocerate [endoplasmic reticulum] | several | - | ACSL1 | -
(No7) | 0.00023148 prot_Q9UKU0 [extracellular] + pmet_HMR_2977 [endoplasmic reticulum] -> ATP [endoplasmic reticulum] + CoA [endoplasmic reticulum] + lignocerate [endoplasmic reticulum] | several | - | ACSL6 | -
(No8) | 0.00023148 prot_Q9ULC5 [extracellular] + pmet_HMR_2977 [endoplasmic reticulum] -> ATP [endoplasmic reticulum] + CoA [endoplasmic reticulum] + lignocerate [endoplasmic reticulum] | several | - | ACSL5 | -
(No9) | 0.00023148 prot_A0A087WXM9 [extracellular] + pmet_HMR_2977 [endoplasmic reticulum] -> ATP [endoplasmic reticulum] + CoA [endoplasmic reticulum] + lignocerate [endoplasmic reticulum] | several | - | MEIKIN | -
(arm) | (15Z)-tetracosenoyl-CoA + AMP + PPi -> pmet_HMR_2978 | endoplasmic reticulum | - | ACSL4 or ACSBG1 or ACSL3 or ACSBG2 or SLC27A2 or ACSL1 or ACSL6 or ACSL5 or MEIKIN | -
(No1) | 0.00023148 prot_O60488 [extracellular] + pmet_HMR_2978 [endoplasmic reticulum] -> ATP [endoplasmic reticulum] + CoA [endoplasmic reticulum] + nervonic acid [endoplasmic reticulum] | several | - | ACSL4 | -

Subsystem: Fatty acid activation (endoplasmic reticular)